747.973 (emmamglass/Bacterial_Pathogens_GENRE_Database): Benzoate degradation
Organism: Pasteurella multocida
3 reactions and 2 genes.
The model file names no subsystems; reactions are grouped by the subsystem or pathway that their identifiers have in BiGG, VMH, KEGG or MetaCyc, so a group may be only a fragment of its pathway.
Identifiers like oci:FEZ18_07440 are KEGG genes, often of other species, which seem to stand in for this genome's matching genes.

1. 4-Carboxymethylbut-3-en-4-olide enol-lactonohydrolase (rxn02144_c), EC 3.1.1.24
   3-oxoadipate-enol-lactone + H2O ⇌ 3-Oxoadipate + H+  (cytosol)
   Genes: oci:FEZ18_07440

2. 4-Hydroxy-4-Methyl-2-Oxoglutarate Pyruvate-Lyase (Pyruvate-Forming) (rxn00004_c), EC 4.1.3.17
   Parapyruvate ⇌ 2 Pyruvate  (cytosol)
   Genes: nbr:O3I_034050

3. 4-Carboxy-4-Hydroxy-2-Oxoadipate Oxaloacetate-Lyase (Pyruvate-Forming) (rxn00255_c), EC 4.1.3.17
   4-Carboxy-4-hydroxy-2-oxoadipate ⇌ Pyruvate + Oxaloacetate  (cytosol)
   Genes: nbr:O3I_034050